Reactions with no subsystem in Carboxydothermus hydrogenoformans Z-2901 (part 2 of 2)
Subsystem of KBase model GCF_000012865.1, a genome-scale metabolic model of Carboxydothermus hydrogenoformans Z-2901. It holds 204 reactions and 161 genes.

94. 15-methyl-3-oxo-hexa-decanoyl-ACP:NADP+ oxidoreductase (rxn05405_c0), EC 1.1.1.0
   NADPH + H+ + 15-methyl-3-oxo-hexa-decanoyl-ACP <=> NADP + 15-methyl-3-hydroxy-hexa-decanoyl-ACP  (cytosol)
   Genes: CHY_RS06745

95. 15-methyl-3-hydroxy-hexa-decanoyl-ACP hydro-lyase (rxn05406_c0), EC 4.2.1.0
   15-methyl-3-hydroxy-hexa-decanoyl-ACP => H2O + 15-methyl-trans-hexa-dec-2-enoyl-ACP  (cytosol)

96. 15-methyl-trans-hexa-dec-2-enoyl-ACP:NAD+ oxidoreductase (A-specific) (rxn05444_c0), EC 1.3.1.0
   NADH + H+ + 15-methyl-trans-hexa-dec-2-enoyl-ACP => NAD + 15-methyl-hexa-decanoyl-ACP  (cytosol)

97. 4-methyl-3-oxo-pentanoyl-ACP:NADP+ oxidoreductase (rxn05410_c0), EC 1.1.1.0
   NADPH + H+ + 4-methyl-3-oxo-pentanoyl-ACP <=> NADP + 4-methyl-3-hydroxy-pentanoyl-ACP  (cytosol)
   Genes: CHY_RS06745

98. 4-methyl-3-oxo-hexanoyl-ACP:NADP+ oxidoreductase (rxn05360_c0), EC 1.1.1.0
   NADPH + H+ + 4-methyl-3-oxo-hexanoyl-ACP <=> NADP + 4-methyl-3-hydroxy-hexanoyl-ACP  (cytosol)
   Genes: CHY_RS06745

99. 4-methyl-3-hydroxy-hexanoyl-ACP hydro-lyase (rxn05361_c0), EC 4.2.1.0
   4-methyl-3-hydroxy-hexanoyl-ACP => H2O + 4-methyl-trans-hex-2-enoyl-ACP  (cytosol)

100. 4-methyl-trans-hex-2-enoyl-ACP:NAD+ oxidoreductase (A-specific) (rxn05433_c0), EC 1.3.1.0
   NADH + H+ + 4-methyl-trans-hex-2-enoyl-ACP => NAD + 4-methyl-hexanoyl-ACP  (cytosol)

101. 4-methyl-hexanoyl-ACP:malonyl-[acyl-carrier-protein] C-acyltransferase (decarboxylating) (rxn05363_c0), EC 2.3.1.0
   Malonyl-acyl-carrierprotein- + 4-methyl-hexanoyl-ACP => CO2 + ACP + 6-methyl-3-oxo-octanoyl-ACP  (cytosol)
   Genes: CHY_RS06760 and CHY_RS06735

102. 6-methyl-3-oxo-octanoyl-ACP:NADP+ oxidoreductase (rxn05364_c0), EC 1.1.1.0
   NADPH + H+ + 6-methyl-3-oxo-octanoyl-ACP <=> NADP + 6-methyl-3-hydroxy-octanoyl-ACP  (cytosol)
   Genes: CHY_RS06745

103. 6-methyl-3-hydroxy-octanoyl-ACP hydro-lyase (rxn05365_c0), EC 4.2.1.0
   6-methyl-3-hydroxy-octanoyl-ACP => H2O + 6-methyl-trans-oct-2-enoyl-ACP  (cytosol)

104. 6-methyl-trans-oct-2-enoyl-ACP:NAD+ oxidoreductase (A-specific) (rxn05434_c0), EC 1.3.1.0
   NADH + H+ + 6-methyl-trans-oct-2-enoyl-ACP => NAD + 6-methyl-octanoyl-ACP  (cytosol)

105. 6-methyl-octanoyl-ACP:malonyl-[acyl-carrier-protein] C-acyltransferase (decarboxylating) (rxn05367_c0), EC 2.3.1.0
   Malonyl-acyl-carrierprotein- + 6-methyl-octanoyl-ACP => CO2 + ACP + 8-methyl-3-oxo-decanoyl-ACP  (cytosol)
   Genes: CHY_RS06760 and CHY_RS06735

106. 8-methyl-3-oxo-decanoyl-ACP:NADP+ oxidoreductase (rxn05368_c0), EC 1.1.1.0
   NADPH + H+ + 8-methyl-3-oxo-decanoyl-ACP <=> NADP + 8-methyl-3-hydroxy-decanoyl-ACP  (cytosol)
   Genes: CHY_RS06745

107. 8-methyl-3-hydroxy-decanoyl-ACP hydro-lyase (rxn05369_c0), EC 4.2.1.0
   8-methyl-3-hydroxy-decanoyl-ACP => H2O + 8-methyl-trans-dec-2-enoyl-ACP  (cytosol)

108. 8-methyl-trans-dec-2-enoyl-ACP:NAD+ oxidoreductase (A-specific) (rxn05435_c0), EC 1.3.1.0
   NADH + H+ + 8-methyl-trans-dec-2-enoyl-ACP => NAD + 8-methyl-decanoyl-ACP  (cytosol)

109. 8-methyl-decanoyl-ACP:malonyl-[acyl-carrier-protein] C-acyltransferase (decarboxylating) (rxn05371_c0), EC 2.3.1.0
   Malonyl-acyl-carrierprotein- + 8-methyl-decanoyl-ACP => CO2 + ACP + 10-methyl-3-oxo-dodecanoyl-ACP  (cytosol)
   Genes: CHY_RS06760 and CHY_RS06735

110. 10-methyl-3-oxo-dodecanoyl-ACP:NADP+ oxidoreductase (rxn05372_c0), EC 1.1.1.0
   NADPH + H+ + 10-methyl-3-oxo-dodecanoyl-ACP <=> NADP + 10-methyl-3-hydroxy-dodecanoyl-ACP  (cytosol)
   Genes: CHY_RS06745

111. 10-methyl-3-hydroxy-dodecanoyl-ACP hydro-lyase (rxn05373_c0), EC 4.2.1.0
   10-methyl-3-hydroxy-dodecanoyl-ACP => H2O + 10-methyl-trans-dodec-2-enoyl-ACP  (cytosol)

112. 10-methyl-trans-dodec-2-enoyl-ACP:NAD+ oxidoreductase (A-specific) (rxn05436_c0), EC 1.3.1.0
   NADH + H+ + 10-methyl-trans-dodec-2-enoyl-ACP => NAD + 10-methyl-dodecanoyl-ACP  (cytosol)

113. 10-methyl-dodecanoyl-ACP:malonyl-[acyl-carrier-protein] C-acyltransferase (decarboxylating) (rxn05375_c0), EC 2.3.1.0
   Malonyl-acyl-carrierprotein- + 10-methyl-dodecanoyl-ACP => CO2 + ACP + 12-methyl-3-oxo-tetra-decanoyl-ACP  (cytosol)
   Genes: CHY_RS06760 and CHY_RS06735

114. 12-methyl-3-oxo-tetra-decanoyl-ACP:NADP+ oxidoreductase (rxn05376_c0), EC 1.1.1.0
   NADPH + H+ + 12-methyl-3-oxo-tetra-decanoyl-ACP <=> NADP + 12-methyl-3-hydroxy-tetra-decanoyl-ACP  (cytosol)
   Genes: CHY_RS06745

115. 12-methyl-3-hydroxy-tetra-decanoyl-ACP hydro-lyase (rxn05377_c0), EC 4.2.1.0
   12-methyl-3-hydroxy-tetra-decanoyl-ACP => H2O + 12-methyl-trans-tetra-dec-2-enoyl-ACP  (cytosol)

116. 12-methyl-trans-tetra-dec-2-enoyl-ACP:NAD+ oxidoreductase (A-specific) (rxn05437_c0), EC 1.3.1.0
   NADH + H+ + 12-methyl-trans-tetra-dec-2-enoyl-ACP => NAD + 12-methyl-tetra-decanoyl-ACP  (cytosol)

117. 12-methyl-tetra-decanoyl-ACP:malonyl-[acyl-carrier-protein] C-acyltransferase (decarboxylating) (rxn05379_c0), EC 2.3.1.0
   Malonyl-acyl-carrierprotein- + 12-methyl-tetra-decanoyl-ACP => CO2 + ACP + 14-methyl-3-oxo-hexa-decanoyl-ACP  (cytosol)
   Genes: CHY_RS06760 and CHY_RS06735

118. 14-methyl-3-oxo-hexa-decanoyl-ACP:NADP+ oxidoreductase (rxn05380_c0), EC 1.1.1.0
   NADPH + H+ + 14-methyl-3-oxo-hexa-decanoyl-ACP <=> NADP + 14-methyl-3-hydroxy-hexa-decanoyl-ACP  (cytosol)
   Genes: CHY_RS06745

119. 14-methyl-3-hydroxy-hexa-decanoyl-ACP hydro-lyase (rxn05381_c0), EC 4.2.1.0
   14-methyl-3-hydroxy-hexa-decanoyl-ACP => H2O + 14-methyl-trans-hexa-dec-2-enoyl-ACP  (cytosol)

120. 14-methyl-trans-hexa-dec-2-enoyl-ACP:NAD+ oxidoreductase (A-specific) (rxn05438_c0), EC 1.3.1.0
   NADH + H+ + 14-methyl-trans-hexa-dec-2-enoyl-ACP => NAD + 14-methyl-hexa-decanoyl-ACP  (cytosol)

121. citrate hydroxymutase (rxn00973_c0), EC 4.2.1.3
   Citrate <=> Isocitrate  (cytosol)
   Genes: CHY_RS05120 and CHY_RS05125
   KEGG R01324

122. DNA replication (rxn13783_c0)
   => DNA replication  (cytosol)
   Genes: CHY_RS05095 and CHY_RS12490 and CHY_RS11570 and CHY_RS12510 and CHY_RS02055 and CHY_RS00920 and CHY_RS12465 and CHY_RS05280 and CHY_RS09045 and CHY_RS12800 and CHY_RS05750 and CHY_RS04395 and CHY_RS05090 and CHY_RS01810 and CHY_RS08380 and CHY_RS09040 and CHY_RS12485 and CHY_RS06725 and CHY_RS06920 and CHY_RS00170 and CHY_RS09350 and CHY_RS12460 and CHY_RS12330

123. aminopeptidase (rxn12637_c0), EC 3.4.13.18
   H2O + gly-asp-L <=> Glycine + L-Aspartate  (cytosol)
   Genes: CHY_RS10605 or (CHY_RS05915 and CHY_RS08725)

124. Gly-Phe aminopeptidase (rxn12846_c0), EC 3.4.11.2
   H2O + Gly-Phe <=> Glycine + L-Phenylalanine  (cytosol)
   Genes: CHY_RS10605 or (CHY_RS05915 and CHY_RS08725)

125. aminopeptidase (rxn12641_c0), EC 3.4.13.18
   H2O + L-alanylglycine <=> Glycine + L-Alanine  (cytosol)
   Genes: CHY_RS10605 or (CHY_RS05915 and CHY_RS08725)

126. Gly-Try aminopeptidase (rxn12847_c0), EC 3.4.11.2
   H2O + Gly-Tyr <=> Glycine + L-Tyrosine  (cytosol)
   Genes: CHY_RS10605 or (CHY_RS05915 and CHY_RS08725)

127. aminopeptidase (rxn12646_c0), EC 3.4.13.18
   H2O + Gly-Gln <=> Glycine + L-Glutamine  (cytosol)
   Genes: CHY_RS10605 or (CHY_RS05915 and CHY_RS08725)

128. Gly-Cys aminopeptidase (rxn12844_c0), EC 3.4.11.2
   H2O + Gly-Cys <=> Glycine + L-Cysteine  (cytosol)
   Genes: CHY_RS10605 or (CHY_RS05915 and CHY_RS08725)

129. methionyl aminopeptidase (rxn12634_c0)
   H2O + gly-glu-L <=> L-Glutamate + Glycine  (cytosol)
   Genes: CHY_RS10605 or (CHY_RS05915 and CHY_RS08725)

130. 10-Formyltetrahydrofolate:L-glutamate ligase (ADP-forming) (rxn01210_c0), EC 6.3.2.12, 6.3.2.17
   ATP + L-Glutamate + 10-Formyltetrahydrofolate => ADP + Phosphate + H+ + 10-Formyl-THF-L-glutamate  (cytosol)
   Genes: CHY_RS01495
   KEGG R01654

131. methionyl aminopeptidase (rxn12640_c0)
   H2O + ala-L-glu-L <=> L-Glutamate + L-Alanine  (cytosol)
   Genes: CHY_RS10605 or (CHY_RS05915 and CHY_RS08725)

132. 4-Hydroxy-L-glutamate:2-oxoglutarate aminotransferase (rxn02339_c0), EC 2.6.1.23
   2-Oxoglutarate + 4-Hydroxy-L-glutamate <=> L-Glutamate + 4-Hydroxy-2-oxoglutarate  (cytosol)
   Genes: CHY_RS05460 and CHY_RS00525 and CHY_RS06950
   KEGG R03266

133. methionyl aminopeptidase (rxn12644_c0)
   H2O + ala-L-Thr-L <=> L-Alanine + L-Threonine  (cytosol)
   Genes: CHY_RS10605 or (CHY_RS05915 and CHY_RS08725)

134. aminopeptidase (rxn12639_c0), EC 3.4.13.18
   H2O + Ala-Gln <=> L-Alanine + L-Glutamine  (cytosol)
   Genes: CHY_RS10605 or (CHY_RS05915 and CHY_RS08725)

135. aminopeptidase (rxn12633_c0), EC 3.4.13.18
   H2O + ala-L-asp-L <=> L-Alanine + L-Aspartate  (cytosol)
   Genes: CHY_RS10605 or (CHY_RS05915 and CHY_RS08725)

136. aminopeptidase (rxn12642_c0), EC 3.4.13.18
   H2O + Ala-His <=> L-Alanine + L-Histidine  (cytosol)
   Genes: CHY_RS10605 or (CHY_RS05915 and CHY_RS08725)

137. methionyl aminopeptidase (rxn12636_c0)
   H2O + H+ + met-L-ala-L <=> L-Alanine + L-Methionine  (cytosol)
   Genes: CHY_RS10605 or (CHY_RS05915 and CHY_RS08725)

138. aminopeptidase (rxn12635_c0), EC 3.4.13.18
   H2O + Gly-Met <=> Glycine + L-Methionine  (cytosol)
   Genes: CHY_RS10605 or (CHY_RS05915 and CHY_RS08725)

139. Gly-Leu aminopeptidase (rxn12845_c0), EC 3.4.11.2
   H2O + Gly-Leu <=> Glycine + L-Leucine  (cytosol)
   Genes: CHY_RS10605 or (CHY_RS05915 and CHY_RS08725)

140. methionyl aminopeptidase (rxn12645_c0)
   H2O + gly-asn-L <=> Glycine + L-Asparagine  (cytosol)
   Genes: CHY_RS10605 or (CHY_RS05915 and CHY_RS08725)

141. 4-methyl-pentanoyl-ACP:malonyl-[acyl-carrier-protein] C-acyltransferase (decarboxylating) (rxn05413_c0), EC 2.3.1.0
   Malonyl-acyl-carrierprotein- + 4-methyl-pentanoyl-ACP => CO2 + ACP + 6-methyl-3-oxo-heptanoyl-ACP  (cytosol)
   Genes: CHY_RS06760 and CHY_RS06735

142. 6-methyl-3-oxo-heptanoyl-ACP:NADP+ oxidoreductase (rxn05414_c0), EC 1.1.1.0
   NADPH + H+ + 6-methyl-3-oxo-heptanoyl-ACP <=> NADP + 6-methyl-3-hydroxy-heptanoyl-ACP  (cytosol)
   Genes: CHY_RS06745

143. NAD kinase (dTTP) (rxn10060_c0), EC 2.7.1.23
   NAD + TTP <=> NADP + H+ + dTDP  (cytosol)
   Genes: CHY_RS09230

144. palmitoyl-lipoteichoic acid synthesis (n=24), linked, N-acetylglucosamine substituted (rxn10307_c0), EC 2.7.8.-
   24 UDP-N-acetylglucosamine + Palmitoyllipoteichoic acid (n=24), linked, unsubstituted <=> 24 UDP + Palmitoyllipoteichoic acid (n=24), linked, N-acetyl-D-glucosamine  (cytosol)
   Genes: CHY_RS11985

145. methionyl aminopeptidase (rxn12638_c0)
   H2O + gly-pro-L => Glycine + L-Proline  (cytosol)
   Genes: CHY_RS10605 or (CHY_RS05915 and CHY_RS08725)

146. (S)-2-methylbutanoyl-CoA:oxygen 2,3-oxidoreductase (rxn02268_c0), EC 1.3.99.2
   O2 + 2 2-Methylbutyryl-CoA => 2 H2O + 2 Tiglyl-CoA  (cytosol)
   Genes: CHY_RS08115 and CHY_RS08150 and CHY_RS08095 and CHY_RS06275 and CHY_RS07485 and CHY_RS07505 and CHY_RS06150

147. FACOAL150(anteiso) (rxn05248_c0), EC 6.2.1.3
   ATP + CoA + fa4 => PPi + AMP + fa4coa  (cytosol)
   Genes: CHY_RS02660 and CHY_RS08105 and CHY_RS01970 and CHY_RS11195 and CHY_RS07605 and CHY_RS08090 and CHY_RS07530

148. 6-methyl-heptanoyl-ACP:malonyl-[acyl-carrier-protein] C-acyltransferase (decarboxylating) (rxn05417_c0), EC 2.3.1.0
   Malonyl-acyl-carrierprotein- + 6-methyl-heptanoyl-ACP => CO2 + ACP + 8-methyl-3-oxo-nonanoyl-ACP  (cytosol)
   Genes: CHY_RS06760 and CHY_RS06735

149. 8-methyl-3-oxo-nonanoyl-ACP:NADP+ oxidoreductase (rxn05418_c0), EC 1.1.1.0
   NADPH + H+ + 8-methyl-3-oxo-nonanoyl-ACP <=> NADP + 8-methyl-3-hydroxy-nonanoyl-ACP  (cytosol)
   Genes: CHY_RS06745

150. anteisopentadecanoyl-lipoteichoic acid synthesis (n=24), linked, N-acetylglucosamine substituted (rxn10314_c0), EC 2.7.8.-
   24 UDP-N-acetylglucosamine + Anteisopentadecanoyllipoteichoic acid (n=24), linked, unsubstituted <=> 24 UDP + Anteisopentadecanoyllipoteichoic acid (n=24), linked, N-acetyl-D-glucosamine  (cytosol)
   Genes: CHY_RS11985

151. NCAIR synthetase and NCAIR mutase (rxn05229_c0)
   ATP + H2CO3 + AIR => ADP + Phosphate + H+ + 5'-Phosphoribosyl-4-carboxy-5-aminoimidazole  (cytosol)
   Genes: CHY_RS04935

152. 4-amino-5-hydroxymethyl-2-methylpyrimidine synthetase (rxn09997_c0)
   H2O + AIR <=> 0.5 O2 + Phosphate + H+ + Glycolaldehyde + Toxopyrimidine  (cytosol)
   Genes: CHY_RS03380

153. Acetyl-CoA:carbon-dioxide ligase (ADP-forming) (rxn06673_c0), EC 6.4.1.2
   Acetyl-CoA + Carboxybiotin-carboxyl-carrier protein => Malonyl-CoA + Holo-[carboxylase]  (cytosol)
   Genes: CHY_RS05300 and CHY_RS04200 and CHY_RS05305
   KEGG R04386

154. guanylate kinase (GMP:dATP) (rxn09562_c0)
   H+ + dATP + GMP <=> GDP + dADP  (cytosol)
   Genes: CHY_RS06935

155. RNA transcription (rxn13784_c0)
   => RNA transcription  (cytosol)
   Genes: CHY_RS10750 and CHY_RS06730 and CHY_RS00010 and CHY_RS08260 and CHY_RS10745 and CHY_RS10570 and CHY_RS06660 and CHY_RS02060

156. aminopeptidase (rxn12643_c0), EC 3.4.13.18
   H2O + Ala-Leu => L-Alanine + L-Leucine  (cytosol)
   Genes: CHY_RS10605 or (CHY_RS05915 and CHY_RS08725)

157. FACOAL170(anteiso) (rxn05251_c0), EC 6.2.1.3
   ATP + CoA + fa12 => PPi + AMP + fa12coa  (cytosol)
   Genes: CHY_RS02660 and CHY_RS08105 and CHY_RS01970 and CHY_RS11195 and CHY_RS07605 and CHY_RS08090 and CHY_RS07530

158. Protein biosynthesis (rxn13782_c0)
   => Protein biosynthesis  (cytosol)
   Genes: CHY_RS08345 and CHY_RS10705 and CHY_RS10615 and CHY_RS05100 and CHY_RS06775 and CHY_RS10735 and CHY_RS06675 and CHY_RS10630 and CHY_RS07360 and CHY_RS10590 and CHY_RS10220 and CHY_RS10840 and CHY_RS10760 and CHY_RS01815 and CHY_RS00165 and CHY_RS10640 and CHY_RS01985 and CHY_RS07370 and CHY_RS10665 and CHY_RS10685 and CHY_RS01890 and CHY_RS10620 and CHY_RS10695 and CHY_RS09050 and CHY_RS10715 and CHY_RS10660 and CHY_RS10755 and CHY_RS10225 and CHY_RS06650 and CHY_RS10680 and CHY_RS10655 and CHY_RS07330 and CHY_RS01760 and CHY_RS11875 and CHY_RS10650 and CHY_RS10670 and CHY_RS10785 and CHY_RS00005 and CHY_RS00175 and CHY_RS02410 and CHY_RS00570 and CHY_RS10565 and CHY_RS10675 and CHY_RS00960 and CHY_RS01640 and CHY_RS10970 and CHY_RS10585 and CHY_RS10700 and CHY_RS06840 and CHY_RS10530 and CHY_RS10575 and CHY_RS01490 and CHY_RS10690 and CHY_RS10635 and CHY_RS06910 and CHY_RS05110 and CHY_RS05105 and CHY_RS07335 and CHY_RS10625 and CHY_RS02400 and CHY_RS12125 and CHY_RS01635 and CHY_RS00185 and CHY_RS07290 and CHY_RS07355 and CHY_RS08215 and CHY_RS01990 and CHY_RS10535 and CHY_RS10850 and CHY_RS10580 and CHY_RS10765 and CHY_RS12435 and CHY_RS10645 and CHY_RS10730 and CHY_RS10710

159. 12-methyl-tridecanoyl-ACP:malonyl-[acyl-carrier-protein] C-acyltransferase (decarboxylating) (rxn05429_c0), EC 2.3.1.0
   Malonyl-acyl-carrierprotein- + 12-methyl-tridecanoyl-ACP => CO2 + ACP + 14-methyl-3-oxo-pentadecanoyl-ACP  (cytosol)
   Genes: CHY_RS06760 and CHY_RS06735

160. 14-methyl-3-oxo-pentadecanoyl-ACP:NADP+ oxidoreductase (rxn05430_c0), EC 1.1.1.0
   NADPH + H+ + 14-methyl-3-oxo-pentadecanoyl-ACP <=> NADP + 14-methyl-3-hydroxy-pentadecanoyl-ACP  (cytosol)
   Genes: CHY_RS06745

161. 2-Acetolactate methylmutase (rxn02187_c0), EC 5.4.99.3
   ALCTT <=> 2-Oxo-3-hydroxyisovalerate  (cytosol)
   Genes: CHY_RS02335
   KEGG R03052

162. 3-Oxooctodecanoyl-ACP:malonyl-[acyl-carrier-protein] C-acyltransferase (decarboxylating) (rxn05460_c0), EC 2.3.1.0
   hexadecanoyl-acp + Malonyl-acyl-carrierprotein- => CO2 + ACP + 3-Oxooctodecanoyl-ACP  (cytosol)
   Genes: CHY_RS06760 and CHY_RS06735

163. 3-Hydroxyoctodecanoyl-ACP:NADP+ oxidoreductase (rxn05461_c0), EC 1.1.1.0
   NADPH + H+ + 3-Oxooctodecanoyl-ACP <=> NADP + 3-Hydroxyoctodecanoyl-ACP  (cytosol)
   Genes: CHY_RS06745

164. isopentadecanoyl-lipoteichoic acid synthesis (n=24), linked, N-acetylglucosamine substituted (rxn10313_c0), EC 2.7.8.-
   24 UDP-N-acetylglucosamine + Isopentadecanoyllipoteichoic acid (n=24), linked, unsubstituted <=> 24 UDP + Isopentadecanoyllipoteichoic acid (n=24), linked, N-acetyl-D-glucosamine  (cytosol)
   Genes: CHY_RS11985

165. rxn04132 (rxn04132_c0)
   H2O + 5-Hydroxyisourate => CO2 + H+ + (R)-Allantoin  (cytosol)
   KEGG R06063

166. FACOAL140(ISO) (rxn05247_c0), EC 6.2.1.3
   ATP + CoA + fa1 => PPi + AMP + fa1coa  (cytosol)
   Genes: CHY_RS02660 and CHY_RS08105 and CHY_RS01970 and CHY_RS11195 and CHY_RS07605 and CHY_RS08090 and CHY_RS07530

167. glycerol-3-phosphate: acyl-coa acyltransferase (16:0) (rxn10202_c0), EC 2.3.1.15
   H+ + Glycerol-3-phosphate + Palmitoyl-CoA => CoA + 1-hexadecanoyl-sn-glycerol 3-phosphate  (cytosol)
   Genes: CHY_RS08915 and CHY_RS06765

168. palmitoyl-1-acylglycerol-3-phosphate O-acyltransferase (rxn10211_c0), EC 2.3.1.51
   Palmitoyl-CoA + 1-hexadecanoyl-sn-glycerol 3-phosphate => CoA + 1,2-dihexadecanoyl-sn-glycerol 3-phosphate  (cytosol)
   Genes: CHY_RS08955

169. FACOAL170(ISO) (rxn05252_c0), EC 6.2.1.3
   ATP + CoA + fa11 => PPi + AMP + fa11coa  (cytosol)
   Genes: CHY_RS02660 and CHY_RS08105 and CHY_RS01970 and CHY_RS11195 and CHY_RS07605 and CHY_RS08090 and CHY_RS07530

170. D-glucose-6-phosphate aldose-ketose-isomerase (rxn00558_c0), EC 5.3.1.9
   D-glucose-6-phosphate <=> D-fructose-6-phosphate  (cytosol)
   Genes: CHY_RS01075
   KEGG R00771

171. FACOAL150(ISO) (rxn05249_c0), EC 6.2.1.3
   ATP + CoA + fa3 => PPi + AMP + fa3coa  (cytosol)
   Genes: CHY_RS02660 and CHY_RS08105 and CHY_RS01970 and CHY_RS11195 and CHY_RS07605 and CHY_RS08090 and CHY_RS07530

172. Dihydrolipoamide:NAD+ oxidoreductase (rxn01241_c0), EC 1.8.1.4
   NAD + Dihydrolipoamide <=> NADH + H+ + Lipoamide  (cytosol)
   Genes: CHY_RS03225
   KEGG R01698

173. isohexadecanoyl-lipoteichoic acid synthesis (n=24), linked, N-acetylglucosamine substituted (rxn10315_c0), EC 2.7.8.-
   24 UDP-N-acetylglucosamine + Isohexadecanoyllipoteichoic acid (n=24), linked, unsubstituted <=> 24 UDP + Isohexadecanoyllipoteichoic acid (n=24), linked, N-acetyl-D-glucosamine  (cytosol)
   Genes: CHY_RS11985

174. rxn04133 (rxn04133_c0)
   H2O + 5-Hydroxyisourate => CO2 + H+ + Allantoin  (cytosol)
   KEGG R06064

175. Allantoin amidohydrolase (rxn01748_c0), EC 3.5.2.5
   H2O + Allantoin <=> Allantoate  (cytosol)
   Genes: CHY_RS03045
   KEGG R02424

176. 8-methyl-nonanoyl-ACP:malonyl-[acyl-carrier-protein] C-acyltransferase (decarboxylating) (rxn05421_c0), EC 2.3.1.0
   Malonyl-acyl-carrierprotein- + 8-methyl-nonanoyl-ACP => CO2 + ACP + 10-methyl-3-oxo-undecanoyl-ACP  (cytosol)
   Genes: CHY_RS06760 and CHY_RS06735

177. 10-methyl-3-oxo-undecanoyl-ACP:NADP+ oxidoreductase (rxn05422_c0), EC 1.1.1.0
   NADPH + H+ + 10-methyl-3-oxo-undecanoyl-ACP <=> NADP + 10-methyl-3-hydroxy-undecanoyl-ACP  (cytosol)
   Genes: CHY_RS06745

178. hydrogen peroxide reductase (thioredoxin) (rxn09296_c0), EC 1.11.1.-
   H2O2 + trdrd => 2 H2O + trdox  (cytosol)
   Genes: CHY_RS10210 and CHY_RS11085 and CHY_RS02485

179. myristoyl-lipoteichoic acid synthesis (n=24), linked, N-acetylglucosamine substituted (rxn10308_c0), EC 2.7.8.-
   24 UDP-N-acetylglucosamine + Myristoyllipoteichoic acid (n=24), linked, unsubstituted <=> 24 UDP + Myristoyllipoteichoic acid (n=24), linked, N-acetyl-D-glucosamine  (cytosol)
   Genes: CHY_RS11985

180. protein-dithiol:NADP+ oxidoreductase (rxn06526_c0), EC 1.8.1.8
   NADP + Protein dithiol <=> NADPH + H+ + Protein disulfide  (cytosol)
   Genes: CHY_RS07440
   KEGG R03914

181. 2-Methylpropanoyl-CoA:oxygen 2,3-oxidoreductase (rxn01923_c0), EC 1.3.99.2
   O2 + 2 Isobutyryl-CoA => 2 H2O + 2 Methacrylyl-CoA  (cytosol)
   Genes: CHY_RS08115 and CHY_RS08150 and CHY_RS08095 and CHY_RS06275 and CHY_RS07485 and CHY_RS07505 and CHY_RS06150

182. isotetradecanoyl-lipoteichoic acid synthesis (n=24), linked, N-acetylglucosamine substituted (rxn10312_c0), EC 2.7.8.-
   24 UDP-N-acetylglucosamine + Isotetradecanoyllipoteichoic acid (n=24), linked, unsubstituted <=> 24 UDP + Isotetradecanoyllipoteichoic acid (n=24), linked, N-acetyl-D-glucosamine  (cytosol)
   Genes: CHY_RS11985

183. 10-methyl-undecanoyl-ACP:malonyl-[acyl-carrier-protein] C-acyltransferase (decarboxylating) (rxn05425_c0), EC 2.3.1.0
   Malonyl-acyl-carrierprotein- + 10-methyl-undecanoyl-ACP => CO2 + ACP + 12-methyl-3-oxo-tridecanoyl-ACP  (cytosol)
   Genes: CHY_RS06760 and CHY_RS06735

184. 12-methyl-3-oxo-tridecanoyl-ACP:NADP+ oxidoreductase (rxn05426_c0), EC 1.1.1.0
   NADPH + H+ + 12-methyl-3-oxo-tridecanoyl-ACP <=> NADP + 12-methyl-3-hydroxy-tridecanoyl-ACP  (cytosol)
   Genes: CHY_RS06745

185. S-Adenosyl-L-methionine hydrolase (rxn00125_c0), EC 3.3.1.2
   H+ + 5-Methylthioadenosine + L-Homoserine => H2O + S-Adenosyl-L-methionine  (cytosol)
   KEGG R00175

186. 4-hydroxy-benzyl-alcohol dehydrogenase (rxn12239_c0)
   NAD + 4-Hydroxy-benzylalcohol => NADH + H+ + p-Hydroxybenzaldehyde  (cytosol)

187. CDP-glycerol:poly(glycerophosphate) glycerophosphotransferase (rxn10192_c0), EC 2.7.8.12
   45 CDPglycerol + N-Acetyl-beta-D-mannosaminyl-1,4-N-acetyl-D- glucosaminyldiphosphoundecaprenol => 45 CMP + 45 H+ + Prenol-45n teichoic acid  (cytosol)

188. D-alanine-poly(phosphoribitol) ligase (rxn10191_c0), EC 6.1.1.13
   45 ATP + 45 D-Alanine + Prenol-45n teichoic acid => 45 PPi + 45 AMP + 90 H+ + Prenol-45n teichoic acid-alanine substituted  (cytosol)

189. Poly(glycerol-phosphate) alpha-glucosyltransferase (rxn10193_c0), EC 2.4.1.52
   45 UDP-glucose + Prenol-45n teichoic acid => 45 UDP + Prenol-45n teichoic acid-glucose substituted  (cytosol)

190. rxn12008 (rxn12008_c0), EC 2.5.1.-
   Isopentenyldiphosphate + all-trans-Heptaprenyl diphosphate => PPi + H+ + Farnesylfarnesylgeraniol  (cytosol)
   KEGG R05611

191. 2-octaprenylphenol hydroxylase (rxn12225_c0)
   O2 + 2 2-Octaprenylphenol => 2 2-Octaprenyl-6-hydroxyphenol  (cytosol)

192. Adenosine 3',5'-bisphosphate 3'-phosphohydrolase (rxn00137_c0), EC 3.1.3.7
   H2O + Adenosine 3-5-bisphosphate => Phosphate + AMP  (cytosol)
   KEGG R00188

193. stearoyl-cardiolipin synthase (rxn10336_c0)
   2 Phosphatidylglycerol dioctadecanoyl => Glycerol + Stearoylcardiolipin (B. subtilis)  (cytosol)

194. menaquinone biosynthesis protein-related (rxn04675_c0), EC 2.5.1.64, 4.1.1.71, 4.1.3.-
   2-Oxoglutarate + H+ + Isochorismate => CO2 + Pyruvate + SHCHC  (cytosol)

195. 2-Acetolactate pyruvate-lyase (carboxylating) (rxn02185_c0), EC 2.2.1.6
   TPP + ALCTT <=> Pyruvate + 2-Hydroxyethyl-ThPP  (cytosol)
   Genes: CHY_RS02325 and CHY_RS02340 and CHY_RS07445 and CHY_RS02330
   KEGG R03050

196. (S)-2-Aceto-2-hydroxybutanoate pyruvate-lyase (carboxylating) (rxn03194_c0), EC 2.2.1.6
   2-Oxobutyrate + 2-Hydroxyethyl-ThPP <=> TPP + 2-Aceto-2-hydroxybutanoate  (cytosol)
   Genes: CHY_RS02325 and CHY_RS02340 and CHY_RS07445 and CHY_RS02330
   KEGG R04673

197. stearoyl-UDP-glucosyltransferase (monoglucosyl) (rxn10282_c0)
   UDP-glucose + 1,2-Diacyl-sn-glycerol dioctadecanoyl => UDP + Monoglucosyl-1,2 distearoylglycerol  (cytosol)

198. stearoyl-UDP-glucosyltransferase (diglucosyl) (rxn10273_c0)
   UDP-glucose + Monoglucosyl-1,2 distearoylglycerol => UDP + Diglucosyl-1,2 distearoylglycerol  (cytosol)

199. stearoyl-lipoteichoic acid synthesis (n=24), linked, unsubstituted (rxn10291_c0), EC 2.7.8.12
   24 CDPglycerol + Diglucosyl-1,2 distearoylglycerol => 24 CMP + 24 H+ + Stearoyllipoteichoic acid (n=24), linked, unsubstituted  (cytosol)

200. stearoyl-lipoteichoic acid synthesis (n=24), linked, N-acetylglucosamine substituted (rxn10309_c0), EC 2.7.8.-
   24 UDP-N-acetylglucosamine + Stearoyllipoteichoic acid (n=24), linked, unsubstituted <=> 24 UDP + Stearoyllipoteichoic acid (n=24), linked, N-acetyl-D-glucosamine  (cytosol)
   Genes: CHY_RS11985

201. stearoyl-lipoteichoic acid synthesis (n=24), linked, glucose substituted (rxn10300_c0), EC 2.4.1.52
   24 UDP-glucose + Stearoyllipoteichoic acid (n=24), linked, unsubstituted => 24 UDP + Stearoyllipoteichoic acid (n=24), linked, glucose substituted  (cytosol)

202. stearoyl-lipoteichoic acid synthesis (n=24), unlinked, D-alanine substituted (rxn10318_c0)
   24 ATP + 24 D-Alanine + Stearoyllipoteichoic acid (n=24), linked, unsubstituted => 24 PPi + 24 AMP + 48 H+ + Stearoyllipoteichoic acid (n=24), linked, D-alanine substituted  (cytosol)

203. 2-octaprenyl-6-methoxyphenol hydroxylase (rxn12224_c0)
   O2 + 2-Octaprenyl-6-methoxyphenol => H2O + 2-Octaprenyl-6-methoxy-1,4-benzoquinone  (cytosol)

204. TECA4S (rxn10197_c0)
   H2O + 30 UDP-glucose + 30 UDP-N-acetyl-D-galactosamine => 30 UDP + 30 H+ + 30 UMP + tcam  (cytosol)